iMM904 (bheavner/yeast_models): genome-scale metabolic model of Saccharomyces cerevisiae S288C
File iMM904_known_modified.xml in the GitHub repository bheavner/yeast_models.

The model has 1577 reactions, 1392 metabolites and 904 genes. Metabolites by compartment: cytosol 634, extra_organism 328, mitochondria 241, peroxisome 80, nucleus 40, endoplasmic_Reticulum 28, vacuole 24, Golgi_Apparatus 17.

Subsystems (reactions, genes):
- Exchange and demand reactions: 164, 0
- Transport  Extracellular: 154, 100
- Transport  Mitochondrial: 121, 21
- Nucleotide Salvage Pathway: 83, 30
- Sphingolipid Metabolism: 63, 21
- Fatty Acid  Biosynthesis: 63, 22
- Purine and Pyrimidine Biosynthesis: 52, 49
- Sterol Metabolism: 49, 32
- Tyrosine  Tryptophan  and Phenylalanine Metabolism: 44, 35
- Transport  Peroxisomal: 44, 4
- Phospholipid Biosynthesis: 44, 39
- Fatty Acid Degradation: 42, 7
- tRNA charging: 35, 37
- Arginine and Proline Metabolism: 33, 25
- Transport  Nuclear: 28, 0
- Folate Metabolism: 28, 21
- Alternate Carbon Metabolism: 27, 42
- Complex Alcohol Metabolism: 27, 18
- Transport  Vacuolar: 26, 10
- NAD Biosynthesis: 24, 13
- GlycolysisGluconeogenesis: 22, 29
- Pantothenate and CoA Biosynthesis: 21, 14
- Methionine Metabolism: 20, 16
- Threonine and Lysine Metabolism: 19, 12
- Valine  Leucine  and Isoleucine Metabolism: 19, 10
- Glycine and Serine Metabolism: 19, 17
- Oxidative Phosphorylation: 19, 75
- Pyruvate Metabolism: 18, 21
- Quinone Biosynthesis: 17, 9
- Glutamate metabolism: 17, 18
- Transport  Endoplasmic Reticular: 16, 0
- Riboflavin Metabolism: 14, 11
- Thiamine Metabolism: 14, 6
- Histidine Metabolism: 14, 16
- Other Amino Acid Metabolism: 13, 19
- Citric Acid Cycle: 13, 22
- Porphyrin and Chlorophyll Metabolism: 13, 14
- Galactose metabolism: 13, 12
- Pentose Phosphate Pathway: 13, 16
- Glycerolipid Metabolism: 12, 18
- Other: 10, 11
- Cysteine Metabolism: 10, 10
- Anaplerotic reactions: 10, 11
- Alanine and Aspartate Metabolism: 9, 11
- Pyridoxine Metabolism: 9, 2
- Phospholipid Metabolism: 8, 7
- Glycoprotein Metabolism: 7, 16
- Transport  Golgi Apparatus: 6, 2
- Fructose and Mannose Metabolism: 6, 6
- Glutamine Metabolism: 4, 6
- Nitrogen Metabolism: 3, 4
- Arabinose Metabolism: 3, 3
- Fatty Acid Metabolism: 3, 3
- Xylose Metabolism: 3, 3
- Starch and Sucrose Metabolism: 2, 4
- Asparagine metabolism: 2, 5
- Methane Metabolism: 2, 4
- Anaplerotic Reactions: 1, 2
- Taurine Metabolism: 1, 1
- Reactions with no subsystem: 1, 0

Biomass reaction biomass_SC5_notrace: 1.1348 1 3 beta D Glucan + 0.4588 L Alanine + 0.046 AMP + 0.1607 L Arginine + 0.1017 L Asparagine + 0.2975 L Aspartate + 59.276 ATP + 0.0447 CMP + 0.0066 L Cysteine + 0.0036 dAMP + 0.0024 dCMP + 0.0024 dGMP + 0.0036 dTMP + 0.0007 Ergosterol + 0.1054 L Glutamine + 0.3018 L Glutamate + 0.2904 Glycine + 0.5185 glycogen + 0.046 GMP + 59.276 H2O + 0.0663 L Histidine + 0.1927 L Isoleucine + 0.2964 L Leucine + 0.2862 L Lysine + 0.8079 Mannan + 0.0507 L Methionine + 6e-06 Phosphatidate yeast specific + 6e-05 Phosphatidylcholine yeast specific + 4.5e-05 phosphatidylethanolamine yeast specific + 0.1339 L Phenylalanine + 0.1647 L Proline + 1.7e-05 phosphatidylserine yeast specific + 5.3e-05 phosphatidyl 1D myo inositol yeast specific + 0.00099 Riboflavin + 0.1854 L Serine + 0.02 Sulfate + 0.1914 L Threonine + 0.0234 Trehalose + 6.6e-05 triglyceride yeast specific + 0.0284 L Tryptophan + 0.102 L Tyrosine + 0.0599 UMP + 0.2646 L Valine + 0.0015 zymosterol => 59.276 ADP + 58.7 H + 59.305 Phosphate